One subsystem of SRR9206120.asm1 (Gibbons-Lab/2021_microbiome_course_data), a genome-scale metabolic model of an organism or community that the file does not name: 7 reactions and 7 genes.
The model file names no subsystems; reactions are grouped by the subsystem or pathway that their identifiers have in BiGG, VMH, KEGG or MetaCyc, so a group may be only a fragment of its pathway.

1. Adenylate kinase (d form)
   DAMP + DATP <=> 2 DADP  (cytosol)
   Genes: k141_50_73
   MetaNetX MNXR95454

2. 3'-Phospho-5'-adenylyl sulfate 3'-phosphohydrolase, EC 3.1.3.7
   H2O + 3'-Phosphoadenylyl sulfate => Adenosine 5'-phosphosulfate + Phosphate  (cytosol)
   Genes: k141_8_26
   KEGG R00508; MetaNetX MNXR96322

3. Adenylate kinase
   CMP + CTP <=> 2 CDP  (cytosol)
   Genes: k141_50_73
   MetaNetX MNXR96876

4. Adenylate kinase
   CTP + DCMP <=> CDP + DCDP  (cytosol)
   Genes: k141_50_73
   MetaNetX MNXR97054

5. Nucleoside-diphosphatase (dUDP), EC 3.6.1.23
   DUDP + H2O => DUMP + H+ + Phosphate  (cytosol)
   Genes: k141_92_12
   MetaNetX MNXR101932

6. Nucleoside-diphosphate kinase (ATP dIDP), EC 2.7.4.6
   ATP + DIDP; 2'-deoxyinosine-5'-diphosphate(3-) <=> ADP + DITP(4-)  (cytosol)
   Genes: k141_50_73 or k141_95_37
   Rhea 30939, 30940; KEGG R03530; MetaNetX MNXR101934

7. Sulfate adenylyltransferase, EC 2.7.7.4
   ATP + H+ + Sulfate => Adenosine 5'-phosphosulfate + Diphosphate  (cytosol)
   Genes: k141_8_24 or (k141_8_22 and k141_8_23)
   Rhea 18133, 18134; KEGG R00529; MetaNetX MNXR104240

Genes: k141_50_73, k141_8_26, k141_92_12, k141_95_37, k141_8_24, k141_8_22, k141_8_23

Subsystem: Nucleotides